One subsystem of GCF_964249795.1 (pascalaldo/bigg_models_data), a genome-scale metabolic model of an organism or community that the file does not name: 7 reactions and 3 genes.
The model file names no subsystems; reactions are grouped by the subsystem or pathway that their identifiers have in BiGG, VMH, KEGG or MetaCyc, so a group may be only a fragment of its pathway.

1. Deoxycytidine kinase, EC 2.7.1.145, 2.7.1.213, 2.7.1.74
   ATP + Deoxycytidine => ADP + DCMP + H+  (cytosol)
   Genes: CLOINNGCF_964249795_17045
   Rhea 46040, 46041; KEGG R01666; MetaNetX MNXR95433

2. NAD kinase  GTP, EC 2.7.1.23
   GTP + Nicotinamide adenine dinucleotide => GDP + H+ + Nicotinamide adenine dinucleotide phosphate  (cytosol)
   Genes: CLOINNGCF_964249795_11270
   MetaNetX MNXR101883

3. NAD kinase  dATP, EC 2.7.1.23
   DATP + Nicotinamide adenine dinucleotide => DADP + H+ + Nicotinamide adenine dinucleotide phosphate  (cytosol)
   Genes: CLOINNGCF_964249795_11270
   MetaNetX MNXR101884

4. NAD kinase  dGTP, EC 2.7.1.23
   DGTP + Nicotinamide adenine dinucleotide => DGDP + H+ + Nicotinamide adenine dinucleotide phosphate  (cytosol)
   Genes: CLOINNGCF_964249795_11270
   MetaNetX MNXR101885

5. NAD kinase  dCTP, EC 2.7.1.23
   DCTP + Nicotinamide adenine dinucleotide => DCDP + H+ + Nicotinamide adenine dinucleotide phosphate  (cytosol)
   Genes: CLOINNGCF_964249795_11270
   MetaNetX MNXR101886

6. NAD kinase  dTTP, EC 2.7.1.23
   DTTP + Nicotinamide adenine dinucleotide => DTDP + H+ + Nicotinamide adenine dinucleotide phosphate  (cytosol)
   Genes: CLOINNGCF_964249795_11270
   MetaNetX MNXR101887

7. Phosphoribosylaminoimidazole synthetase, EC 6.3.3.1
   ATP + 2-(Formamido)-N1-(5-phospho-D-ribosyl)acetamidine => ADP + 5-amino-1-(5-phospho-D-ribosyl)imidazole + H+ + Phosphate  (cytosol)
   Genes: CLOINNGCF_964249795_11025
   Rhea 23032, 23033; MetaNetX MNXR138720

Subsystem: Nucleotides and nucleic acids